A KEGG organism pathway
Organism: Escherichia coli UMNK88 (ETEC, porcine) (Prokaryotes > Bacteria > Enterobacteria > Escherichia)
Projected from a reference pathway through KEGG orthologs, so not all of it need apply to this organism.

## Reaction sequence 1
1) D-Fructose 6-phosphate <=> D-Mannose 6-phosphate. D-Mannose 6-phosphate <=> D-Fructose 6-phosphate (R00772, EC 5.3.1.8). Catalysed by mannose-6-phosphate isomerase: manA (UMNK88_2072).
2) D-Mannose 6-phosphate <=> D-Mannose 1-phosphate (R01818, EC 5.4.2.8). Catalysed by phosphomannomutase: UMNK88_2593.
3) D-Mannose 1-phosphate => GDP-mannose. GTP + D-Mannose 1-phosphate <=> Diphosphate + GDP-mannose (R00885, EC 2.7.7.13). Catalysed by mannose-1-phosphate guanylyltransferase: UMNK88_2594.

## Reaction sequence 2
1) GDP-mannose => GDP-4-dehydro-6-deoxy-D-mannose. GDP-mannose <=> GDP-4-dehydro-6-deoxy-D-mannose + H2O (R00888, EC 4.2.1.47). Catalysed by GDPmannose 4,6-dehydratase: gmd (UMNK88_2598).
2) GDP-4-dehydro-6-deoxy-D-mannose => GDP-L-fucose. GDP-L-fucose + NADP+ <=> GDP-4-dehydro-6-deoxy-D-mannose + NADPH + H+ (R05692, EC 1.1.1.271). Catalysed by GDP-L-fucose synthase: UMNK88_2597.

## Further reactions
* D-Fructose => D-Fructose 6-phosphate. ATP + D-Fructose <=> ADP + D-Fructose 6-phosphate (R00760, EC 2.7.1.4). Catalysed by fructokinase: UMNK88_443.
* D-Fructose 6-phosphate => D-Fructose 1,6-bisphosphate. ATP + D-Fructose 6-phosphate <=> ADP + D-Fructose 1,6-bisphosphate (R00756, EC 2.7.1.11). Catalysed by 6-phosphofructokinase 1: pfkA (UMNK88_4753); 6-phosphofructokinase 2: pfkB (UMNK88_2187).
* D-Fructose 1,6-bisphosphate => D-Fructose 6-phosphate. D-Fructose 1,6-bisphosphate + H2O <=> D-Fructose 6-phosphate + Orthophosphate (R00762, EC 3.1.3.11). Catalysed by fructose-1,6-bisphosphatase II: glpX (UMNK88_4762), glpX (UMNK88_3626); fructose-1,6-bisphosphatase I: UMNK88_5178.
* D-Fructose 1,6-bisphosphate <=> D-Glyceraldehyde 3-phosphate. D-Fructose 1,6-bisphosphate <=> Glycerone phosphate + D-Glyceraldehyde 3-phosphate (R01068, EC 4.1.2.13). Catalysed by fructose-bisphosphate aldolase, class II: fbaA (UMNK88_3621); fructose-bisphosphate aldolase, class I: UMNK88_2640.
* D-Glyceraldehyde 3-phosphate <=> Glycerone phosphate (R01015, EC 5.3.1.1). Catalysed by triosephosphate isomerase (TIM): tpiA (UMNK88_4756).
* D-Fructose 1-phosphate <=> Glycerone phosphate + D-Glyceraldehyde (R02568, EC 4.1.2.13). Catalysed by fructose-bisphosphate aldolase, class II: fbaA; fructose-bisphosphate aldolase, class I: UMNK88_2640.
* D-Fructose 1-phosphate => D-Fructose 1,6-bisphosphate. ATP + D-Fructose 1-phosphate <=> ADP + D-Fructose 1,6-bisphosphate (R13203, EC 2.7.1.56). Catalysed by 1-phosphofructokinase: pfkB (UMNK88_2713).
* D-Fructose => D-Fructose 1-phosphate. Protein N(pi)-phospho-L-histidine + D-Fructose <=> Protein histidine + D-Fructose 1-phosphate (R03232, EC 2.7.1.202). Catalysed by fructose PTS system EIIBC or EIIC component: UMNK88_2712.
* D-Mannose => D-Mannose 6-phosphate. Protein N(pi)-phospho-L-histidine + D-Mannose <=> Protein histidine + D-Mannose 6-phosphate (R02630, EC 2.7.1.191). Catalysed by mannose PTS system EIIAB component: UMNK88_2287; mannose PTS system EIIC component: UMNK88_2288; mannose PTS system EIID component: UMNK88_2289.
* 2-(alpha-D-Mannosyl)-3-phosphoglycerate => 2-O-(alpha-D-Mannosyl)-D-glycerate. 2-(alpha-D-Mannosyl)-3-phosphoglycerate + H2O <=> 2-O-(alpha-D-Mannosyl)-D-glycerate + Orthophosphate (R05790, EC 3.1.3.70). Catalysed by mannosyl-3-phosphoglycerate phosphatase: UMNK88_2432.
* L-Rhamnose <=> L-Rhamnulose (R02437, EC 5.3.1.14). Catalysed by L-rhamnose isomerase: rhaA (UMNK88_4739).
* L-Rhamnulose => L-Rhamnulose 1-phosphate. ATP + L-Rhamnulose <=> ADP + L-Rhamnulose 1-phosphate (R03014, EC 2.7.1.5). Catalysed by rhamnulokinase: rhaB (UMNK88_4740).
* L-Rhamnulose 1-phosphate => (S)-Lactaldehyde + Glycerone phosphate. L-Rhamnulose 1-phosphate <=> Glycerone phosphate + (S)-Lactaldehyde (R02263, EC 4.1.2.19). Catalysed by rhamnulose-1-phosphate aldolase: rhaD (UMNK88_4738).
* L-Rhamnonate => 2-Dehydro-3-deoxy-L-rhamnonate. L-Rhamnonate <=> 2-Dehydro-3-deoxy-L-rhamnonate + H2O (R03774, EC 4.2.1.90). Catalysed by L-rhamnonate dehydratase: UMNK88_2799.
* 2-Dehydro-3-deoxy-L-rhamnonate => (S)-Lactaldehyde. 2-Dehydro-3-deoxy-L-rhamnonate <=> (S)-Lactaldehyde + Pyruvate (R02261, EC 4.1.2.53). Catalysed by 2-dehydro-3-deoxy-L-rhamnonate aldolase: UMNK88_2797.
* D-Sorbitol <=> D-Fructose. D-Sorbitol + NAD+ <=> D-Fructose + NADH + H+ (R00875, EC 1.1.1.14). Catalysed by L-iditol 2-dehydrogenase: gutB (UMNK88_2239).
* alpha-D-Glucose <=> D-Fructose (R00878, EC 5.3.1.5). Catalysed by xylose isomerase: xylA (UMNK88_4350).
* D-Sorbitol => Sorbitol 6-phosphate. Protein N(pi)-phospho-L-histidine + D-Sorbitol <=> Protein histidine + Sorbitol 6-phosphate (R05820, EC 2.7.1.198). Catalysed by glucitol/sorbitol PTS system EIIA component: UMNK88_3376; glucitol/sorbitol PTS system EIIB component: UMNK88_3375; glucitol/sorbitol PTS system EIIC component: UMNK88_3374.
* Sorbitol 6-phosphate <=> Sorbose 1-phosphate. Sorbitol 6-phosphate + NADP+ <=> Sorbose 1-phosphate + NADPH + H+ (R03234, EC 1.1.1.-). Catalysed by L-sorbose 1-phosphate reductase: UMNK88_3627, UMNK88_4867.
* Sorbitol 6-phosphate <=> D-Fructose 6-phosphate. Sorbitol 6-phosphate + NAD+ <=> D-Fructose 6-phosphate + NADH + H+ (R07133, EC 1.1.1.140). Catalysed by sorbitol-6-phosphate 2-dehydrogenase: UMNK88_3377, UMNK88_4872.
* L-Fucose <=> L-Fuculose (R03163, EC 5.3.1.25, 5.3.1.3). Catalysed by L-fucose/D-arabinose isomerase: fucI (UMNK88_3487).
* L-Fuculose => L-Fuculose 1-phosphate. ATP + L-Fuculose <=> ADP + L-Fuculose 1-phosphate (R03241, EC 2.7.1.51). Catalysed by L-fuculokinase: fucK (UMNK88_3488).
* L-Fuculose 1-phosphate => (S)-Lactaldehyde + Glycerone phosphate. L-Fuculose 1-phosphate <=> Glycerone phosphate + (S)-Lactaldehyde (R02262, EC 4.1.2.17). Catalysed by L-fuculose-phosphate aldolase: fucA (UMNK88_3485).
* D-Allose => D-Allose 6-phosphate. ATP + D-Allose <=> ADP + D-Allose 6-phosphate (R03576, EC 2.7.1.55). Catalysed by allose kinase: UMNK88_4949.
* D-Allose 6-phosphate <=> D-Allulose 6-phosphate (R09030, EC 5.3.1.6). Catalysed by ribose 5-phosphate isomerase B: rpiB (UMNK88_4955).
* D-Allulose 6-phosphate <=> D-Fructose 6-phosphate (R09031, EC 5.1.3.-). Catalysed by D-allulose-6-phosphate 3-epimerase: UMNK88_4950.
* L-Sorbose => Sorbose 1-phosphate. Protein N(pi)-phospho-L-histidine + L-Sorbose <=> Protein histidine + Sorbose 1-phosphate (R04076, EC 2.7.1.206). Catalysed by sorbose PTS system EIIA component: UMNK88_4871; sorbose PTS system EIIB component: UMNK88_4870; sorbose PTS system EIIC component: UMNK88_4869; sorbose PTS system EIID component: UMNK88_4868.
* D-Mannitol 1-phosphate <=> D-Fructose 6-phosphate. D-Mannitol 1-phosphate + NAD+ <=> D-Fructose 6-phosphate + NADH + H+ (R00758, EC 1.1.1.17). Catalysed by mannitol-1-phosphate 5-dehydrogenase: UMNK88_4386.
* Mannitol <=> D-Fructose. Mannitol + NAD+ <=> D-Fructose + NADH + H+ (R00868, EC 1.1.1.11). Catalysed by D-arabinitol 4-dehydrogenase: UMNK88_2634.
* D-Mannitol 1-phosphate <=> Mannitol. D-Mannitol 1-phosphate + H2O <=> Mannitol + Orthophosphate (R02167, EC 3.1.3.22). Catalysed by mannitol-1-/sugar-/sorbitol-6-phosphatase: yfbT (UMNK88_2843); mannitol-1-/sugar-/sorbitol-6-/2-deoxyglucose-6-phosphatase: UMNK88_2191, UMNK88_2631.
* Mannitol => D-Mannitol 1-phosphate. Protein N(pi)-phospho-L-histidine + Mannitol <=> Protein histidine + D-Mannitol 1-phosphate (R02704, EC 2.7.1.197). Catalysed by mannitol PTS system EIIA component: UMNK88_3629; mannitol PTS system EIICBA or EIICB component: mtlA (UMNK88_3628), mtlA (UMNK88_4385).

## Compounds on the reference map, across all species
D-Fructose 6-phosphate; D-Fructose; GDP-mannose; Glycerone phosphate; D-Glyceraldehyde 3-phosphate; D-Mannose; (S)-Lactate; L-Sorbose; alpha-D-Glucose; D-Mannose 6-phosphate; GDP-L-fucose; D-Fructose 1,6-bisphosphate; Mannitol; (S)-Lactaldehyde; Mannan; L-Rhamnose; D-Glyceraldehyde; D-Mannose 1-phosphate; D-Mannitol 1-phosphate; beta-D-Fructose 2,6-bisphosphate; D-Sorbitol; L-Rhamnulose; GDP-D-mannuronate; L-Fucose; D-Fructose 1-phosphate; Sorbitol 6-phosphate; L-Fuculose 1-phosphate; L-Rhamnulose 1-phosphate; GDP-4-dehydro-6-deoxy-D-mannose; Fructan; D-Allose; L-Fuconate; L-Fuculose; (Alginate)n; L-Rhamnonate; L-Rhamnofuranose; 1,4-beta-D-Mannan; Sorbose 1-phosphate; D-Allose 6-phosphate; GDP-6-deoxy-D-talose; L-Fucose 1-phosphate; L-Rhamnono-1,4-lactone; GDP-6-deoxy-D-mannose; beta-D-Fructose 2-phosphate; 2-Dehydro-3-deoxy-L-fuconate; 2-Dehydro-3-deoxy-L-rhamnonate; (beta-D-Mannuronate)n; Oligouronide with 4-deoxy-alpha-L-erythro-hex-4-enopyranuronosyl group; ADP-mannose; 2-(alpha-D-Mannosyl)-3-phosphoglycerate; 2-O-(alpha-D-Mannosyl)-D-glycerate; L-Fucono-1,5-lactone; D-Allulose 6-phosphate; 2,4-Diketo-3-deoxy-L-fuconate; beta-L-Fucopyranose

The pathway described above: Fructose and mannose metabolism - Escherichia coli UMNK88 (ETEC, porcine)
KEGG pathway eun00051
Class: Metabolism > Carbohydrate metabolism

## Modules complete in this genome
* GDP-L-Fuc biosynthesis, GDP-Man => GDP-L-Fuc (M01016)
* GDP-Man biosynthesis, Fru-6P => GDP-Man (M01000)

## Related pathways
* Glycolysis / Gluconeogenesis; Galactose metabolism; Ascorbate and aldarate metabolism; Amino sugar and nucleotide sugar metabolism; Pyruvate metabolism
